One subsystem of 1232659.5 (emmamglass/Bacterial_Pathogens_GENRE_Database), a genome-scale metabolic model of Haemophilus influenzae 2019: 21 reactions and 23 genes.
The model file names no subsystems; reactions are grouped by the subsystem or pathway that their identifiers have in BiGG, VMH, KEGG or MetaCyc, so a group may be only a fragment of its pathway.
The model names genes by KEGG entries, such as hit:NTHI1959. These are probably homologs, not this organism's own genes.

- Sedoheptulose7-phosphate <=> D-Glycero-D-manno-heptose7-phosphate in the cytosol. sedoheptulose 7-phosphate isomerase (EC 5.3.1.28), encoded by hit:NTHI1959 or hia:H733_1274.
- ATP + D-Glycero-D-manno-heptose7-phosphate <=> D-Glycero-D-manno-heptose1-7-bisphosphate + ADP + H+ in the cytosol. D-glycero-D-manno-heptose 7-phosphate kinase (EC 2.7.1.167), encoded by hic:NTHIC486_01179.
- H2O + D-Glycero-D-manno-heptose1-7-bisphosphate <=> Phosphate + D-Glycero-D-manno-heptose1-phosphate in the cytosol. D-Glycero-Beta-D-Manno-Heptose 1,7-Bisphosphate 7-Phosphohydrolase (EC 3.1.3.82), encoded by hhz:NCTC10839_00589.
- D-Glycero-D-manno-heptose1-phosphate + ATP => ADP-D-glycero-D-manno-heptose + PPi in the cytosol. D-glycero-D-manno-hepose 1-phosphate adenyltransferase (EC 2.7.7.70), encoded by hic:NTHIC486_01179.
- ADP-D-glycero-D-manno-heptose <=> ADP-L-glycero-D-manno-heptose in the cytosol. ADP-D-glycero-D-manno-heptose 6-epimerase (EC 5.1.3.20), encoded by hiz:R2866_1286.
- Sedoheptulose7-phosphate <=> (5R)-5-[(1R)-1-hydroxy-2-(phosphonatooxy)ethyl]-alpha-D-lyxopyranose in the cytosol. D-glycero-alpha-D-manno-heptose 7-phosphate aldose-ketose-isomerase (EC 5.3.1.28), encoded by hit:NTHI1959 or hia:H733_1274.
- Phosphoenolpyruvate + H2O + D-Arabinose5-phosphate => Phosphate + 3-Deoxy-D-manno-octulosonate8-phosphate in the cytosol. 2-Dehydro-3-deoxy-D-octonate-8-phosphate (EC 2.5.1.55, 4.1.2.16), encoded by hit:NTHI1576.
- 3-Deoxy-D-manno-octulosonate8-phosphate + H2O => KDO + Phosphate in the cytosol. 3-Deoxy-Manno-Octulosonate-8-Phosphatase (EC 3.1.3.45), encoded by era:ERE_05920 or hie:R2846_0715.
- CTP + KDO => CMP-KDO + PPi + H+ in the cytosol. CTP:3-deoxy-D-manno-octulosonate cytidylyltransferase (EC 2.7.7.38), encoded by hip:CGSHiEE_03010.
- CMP-KDO + KDO-lipid IV(A) <=> kdo2-lipid iva + CMP + H+ in the cytosol. Cmp-3-Deoxy-D-Manno-Oct-2-Ulosonate:(Kdo)-Lipid Iva 3-Deoxy-D-Manno-Oct-2-Ulosonate Transferase (EC 2.4.99.13), encoded by hif:HIBPF_16270 or hhl:Halha_2401 or hor:Hore_18890.
- kdo2-lipid iva + Dodecanoyl-ACP <=> Lauroyl-KDO2-lipid IV(A) + ACP in the cytosol. LAUROYLACYLTRAN-RXN (EC 2.3.1.-, 2.3.1.241), encoded by hif:HIBPF_08740.
- kdo2-lipid a + ACP <=> Lauroyl-KDO2-lipid IV(A) + Myristoyl-ACP in the cytosol. Endotoxin Synthesis (myristoyl transferase) (EC 2.3.1.-), encoded by btrh:F543_17070 or hih:NF38_04430.
- HMA + UDP-N-acetylglucosamine + H+ <=> UDP-3-O-(beta-hydroxymyristoyl)-N-acetylglucosamine + ACP in the cytosol. (R)-3-Hydroxytetradecanoly-[Acyl-Carrier-Protein]:Udp-N-Acetyl-Glucosamine 3-O-(3-Hydroxytetradecanoyl)Transferase (EC 2.3.1.129), encoded by hin:HI1061.
- H2O + UDP-3-O-(beta-hydroxymyristoyl)-N-acetylglucosamine <=> Acetate + UDP-3-O-(beta-hydroxymyristoyl)-D-glucosamine in the cytosol. LpxC deacetylase (EC 3.5.1.108), encoded by hiw:NTHI477_00593.
- UDP-2,3-bis(3-hydroxytetradecanoyl)glucosamine + ACP <=> UDP-3-O-(beta-hydroxymyristoyl)-D-glucosamine + HMA in the cytosol. (3R)-3-Hydroxymyristoyl-[Acyl-Carrier Protein]:Udp-3-O-[(3R)-3-Hydroxymyristoyl]-Alpha-D-Glucosamine N-Acetyltransferase (EC 2.3.1.191), encoded by hiz:R2866_1468.
- Lipid IV(A) + CMP-KDO <=> KDO-lipid IV(A) + CMP + H+ in the cytosol. Cmp-3-Deoxy-D-Manno-Oct-2-Ulosonate:Lipid Iva 3-Deoxy-D-Manno-Oct-2-Ulosonate Transferase (EC 2.4.99.12), encoded by hif:HIBPF_16270 or hhl:Halha_2401 or hor:Hore_18890.
- KDO-lipid IV(A) + ATP <=> 4-O-Phospho-alpha-Kdo-(2->6)-lipid IVA + ADP + H+ in the cytosol. Atp:(Kdo)-Lipid Iva 3-Deoxy-Alpha-D-Manno-Oct-2-Ulopyranose 4-Phosphotransferase (EC 2.7.1.166), encoded by hif:HIBPF_02040.
- (5R)-5-[(1R)-1-hydroxy-2-(phosphonatooxy)ethyl]-1-O-phosphonato-alpha-D-lyxopyranose + H2O <=> 1-O-phosphonato-D-glycero-alpha-D-manno-heptopyranose + Phosphate in the cytosol. D-Glycero-Alpha-D-Manno-Heptose 1,7-Bisphosphate 7-Phosphohydrolase (EC 3.1.3.83), encoded by hhz:NCTC10839_00589.
- H2O + UDP-2,3-bis(3-hydroxytetradecanoyl)glucosamine => 2 H+ + UMP + Lipid X in the cytosol. Udp-2,3-Diacylglucosamine Pyrophosphatase (EC 3.6.1.54), encoded by hik:HifGL_000164.
- Lipid X + UDP-2,3-bis(3-hydroxytetradecanoyl)glucosamine <=> Lipid A disaccharide + UDP in the cytosol. Udp-2,3-Bis(3-Hydroxytetradecanoyl)Glucosamine:2,3-Bis-(3-Hydroxytetradecanoyl)-Alpha-D-Glucosaminyl-1-Phosphate 2,3-Bis(3-Hydroxytetradecanoyl)-Glucosaminyltransferase (EC 2.4.1.182), encoded by bacc:BRDCF_p905 or hic:NTHIC486_01732.
- Lipid A disaccharide + ATP <=> ADP + H+ + Lipid IV(A) in the cytosol. Lipid-A 4'-Kinase (EC 2.7.1.130), encoded by hiw:NTHI477_01088.

Subsystem: Lipopolysaccharide biosynthesis